One subsystem of AGORA2 Escherichia coli O104 H4 str 11 4632 C1, a genome-scale metabolic model of Escherichia coli O104 H4 str 11 4632 C1, version 2.01: 15 reactions and 19 genes.

1. Erythrose 4-phosphate dehydrogenase, EC 1.2.1.72
   D-Erythrose 4-phosphate + H2O + NAD+ ⇌ 4-Phospho-D-erythronate + 2 H+ + NADH  (cytosol)
   Genes: 1068617.3.3362.peg

2. Erythronate 4-phosphate (4per) dehydrogenase, EC 1.1.1.290
   4-Phospho-D-erythronate + NAD+ ⇌ H+ + NADH + 2-Oxo-3-hydroxy-4-phosphobutanoate  (cytosol)
   Genes: 1068617.3.4464_3.peg

3. O-Phospho-4-hydroxy-L-threonine:2-oxoglutarate aminotransferase, EC 2.6.1.52
   L-glutamate + 2-Oxo-3-hydroxy-4-phosphobutanoate ⇌ 2-Oxoglutarate + O-Phospho-4-hydroxy-L-threonine  (cytosol)
   Genes: 1068617.3.2657.peg

4. 4-Hydroxy-L-threonine synthase, EC 4.2.3.1
   H2O + O-Phospho-4-hydroxy-L-threonine → 4-Hydroxy-L-threonine + phosphate  (cytosol)
   Genes: WP_000781063.1 or EUKG_RS17155

5. NAD-dependent threonine 4-phosphate dehydrogenase, EC 1.1.1.262
   NAD+ + O-Phospho-4-hydroxy-L-threonine ⇌ 2-Amino-3-oxo-4-phosphonooxybutyrate + H+ + NADH  (cytosol)
   Genes: 1068617.3.1736_6.peg

6. 4-hydroxythreonine-4-phosphate dehydrogenase, EC 1.1.1.262
   2-Amino-3-oxo-4-phosphonooxybutyrate + H+ → 3-Amino-2-oxopropyl phosphate + CO2  (cytosol)
   Genes: EUKG_RS16935 or WP_000241233.1

7. pyridoxine 5-phosphate synthase, EC 2.6.99.2
   3-Amino-2-oxopropyl phosphate + 1-deoxy-D-xylulose 5-phosphate → 2 H2O + H+ + Pyridoxine 5-phosphate + phosphate  (cytosol)
   Genes: 1068617.3.4728.peg

8. Pyridoxine 5-Phosphate Oxidase, EC 1.4.3.5
   O2 + Pyridoxine 5-phosphate → Hydrogen peroxide + Pyridoxal 5-phosphate  (cytosol)
   Genes: 1068617.3.3626.peg

9. Pyridoxal 5-Phosphate Phosphatase, EC 3.1.3.74
   H2O + Pyridoxal 5-phosphate → phosphate + Pyridoxal  (cytosol)
   Genes: 1068617.3.2450_16.peg

10. Pyridoxal Kinase, EC 2.7.1.35
   ATP + Pyridoxal → ADP + H+ + Pyridoxal 5-phosphate  (cytosol)
   Genes: 1068617.3.3624_11.peg or 1068617.3.4580_11.peg

11. pyridoxine 5-phosphate oxidase (anaerboic, EC 1.4.3.5
   NAD+ + Pyridoxine 5-phosphate → H+ + NADH + Pyridoxal 5-phosphate  (cytosol)

12. 4-(phosphonooxy)threonine:NAD oxidoreductase
   NAD+ + O-Phospho-4-hydroxy-L-threonine ⇌ 3-Amino-2-oxopropyl phosphate + CO2 + NADH  (cytosol)
   Genes: WP_000241233.1 or EUKG_RS16935

13. Pyridoxamine Kinase, EC 2.7.1.35
   ATP + Pyridoxamine → ADP + H+ + Pyridoxamine 5-phosphate  (cytosol)
   Genes: (WP_000789751.1 or EUKG_RS08055 or EUKG_RS03465) or (EUKG_RS17160 or WP_000241660.1)

14. Pyridoxamine 5-Phosphate Oxidase, EC 1.4.3.5
   H2O + O2 + Pyridoxamine 5-phosphate → Hydrogen peroxide + Ammonium + Pyridoxal 5-phosphate  (cytosol)
   Genes: EUKG_RS08045

15. Pyridoxine Kinase, EC 2.7.1.35
   ATP + Pyridoxine → ADP + H+ + Pyridoxine 5-phosphate  (cytosol)
   Genes: (WP_000789751.1 or EUKG_RS08055 or EUKG_RS03465) or (EUKG_RS17160 or WP_000241660.1)

Genes: WP_000781063.1, EUKG_RS17155, EUKG_RS16935, WP_000241233.1, 1068617.3.3362.peg, 1068617.3.2657.peg, 1068617.3.3626.peg, 1068617.3.4728.peg, 1068617.3.4464_3.peg, 1068617.3.1736_6.peg, EUKG_RS08045, WP_000789751.1, EUKG_RS08055, EUKG_RS03465, EUKG_RS17160, WP_000241660.1, 1068617.3.3624_11.peg, 1068617.3.4580_11.peg, 1068617.3.2450_16.peg

Subsystem: Vitamin B6 metabolism